Nucleotide Salvage Pathway in Anaerococcus prevotii ACS 065 V Col13
Subsystem of EMBL GEMs Anaerococcus prevotii ACS 065 V Col13, a genome-scale metabolic model of Anaerococcus prevotii ACS 065 V Col13. It holds 55 reactions and 28 genes.
The model file names no subsystems; reactions are grouped by the subsystem or pathway that their identifiers have in BiGG, VMH, KEGG or MetaCyc, so a group may be only a fragment of its pathway.

1. Adenylate kinase (ADK1), EC 2.7.4.3
   AMP + ATP <-> 2 ADP  (cytosol)
   Genes: WP_004834677.1

2. Adentylate kinase (GTP) (ADK3), EC 2.7.4.4
   AMP + GTP <-> ADP + GDP  (cytosol)
   Genes: WP_004834222.1 or WP_004834677.1

3. Adentylate kinase (ITP) (ADK4)
   AMP + ITP <-> ADP + IDP  (cytosol)
   Genes: WP_004834677.1

4. Adenosine kinase (ADNK1), EC 2.7.1.74
   Adenosine + ATP -> ADP + AMP + H+  (cytosol)
   Genes: WP_004834677.1

5. Ap4A synthetase (AP4AS), EC 2.7.7
   2 ATP + H+ -> P1,P4-Bis(5'-adenosyl) tetraphosphate + Diphosphate  (cytosol)
   Genes: WP_004834536.1

6. Ap4A hydrolase (AP4AH), EC 3.6.1.41
   P1,P4-Bis(5'-adenosyl) tetraphosphate + H2O -> 2 ADP + 2 H+  (cytosol)

7. Cytosine deaminase (CSND), EC 3.5.4.1
   Cytosine + H+ + H2O -> Ammonium + Uracil  (cytosol)
   Genes: WP_037371559.1

8. Deoxyuridine phosphorylase (DURIPP), EC 2.4.2.4
   Deoxyuridine + Phosphate <-> 2-Deoxy-D-ribose 1-phosphate + Uracil  (cytosol)
   Genes: WP_004834290.1 or WP_004835045.1

9. Purine-nucleoside phosphorylase (Deoxyadenosine) (PUNP2), EC 2.4.2.1
   Deoxyadenosine + Phosphate <-> 2-Deoxy-D-ribose 1-phosphate + Adenine  (cytosol)
   Genes: WP_004834290.1

10. Thymidine phosphorylase (TMDPP), EC 2.4.2.4
   Phosphate + Thymidine <-> 2-Deoxy-D-ribose 1-phosphate + Thymine  (cytosol)
   Genes: WP_004835045.1

11. Adenine phosphoribosyltransferase (ADPT), EC 2.4.2.8
   Adenine + 5-Phospho-alpha-D-ribose 1-diphosphate -> AMP + Diphosphate  (cytosol)
   Genes: WP_004834531.1

12. Purine-nucleoside phosphorylase (Adenosine) (PUNP1), EC 2.4.2.1
   Adenosine + Phosphate <-> Adenine + Alpha-D-Ribose 1-phosphate  (cytosol)
   Genes: WP_004834290.1

13. Pyrimidine-nucleoside phosphorylase (uracil) (PYNP2r), EC 2.4.2.3
   Phosphate + Uridine <-> Alpha-D-Ribose 1-phosphate + Uracil  (cytosol)
   Genes: WP_004835045.1

14. Uracil phosphoribosyltransferase (UPPRT), EC 2.4.2.9
   5-Phospho-alpha-D-ribose 1-diphosphate + Uracil -> Diphosphate + UMP  (cytosol)
   Genes: WP_004834404.1

15. 5'-nucleotidase (UMP) (NTD2), EC 3.1.3.5
   H2O + UMP -> Phosphate + Uridine  (cytosol)
   Genes: WP_004834228.1

16. Uridine kinase  ATPUridine (URIK1), EC 2.7.1.48
   ATP + Uridine -> ADP + H+ + UMP  (cytosol)
   Genes: WP_004834847.1

17. UMP kinase (UMPK), EC 2.7.4.4
   ATP + UMP <-> ADP + UDP  (cytosol)
   Genes: WP_004835106.1

18. Uridine kinase (GTP:Uridine) (URIK2), EC 2.7.1.48
   GTP + Uridine -> GDP + H+ + UMP  (cytosol)
   Genes: WP_004834847.1

19. Cytidine deaminase (CYTD), EC 3.5.4.5
   Cytidine + H+ + H2O -> Ammonium + Uridine  (cytosol)
   Genes: WP_004835570.1

20. ATP:cytidine 5'-phosphotransferase (CYTDK1), EC 2.7.1.48
   ATP + Cytidine -> ADP + CMP + H+  (cytosol)
   Genes: WP_004834847.1

21. Cytidine kinase (GTP) (CYTDK2), EC 2.7.1.48
   Cytidine + GTP -> CMP + GDP + H+  (cytosol)
   Genes: WP_004834847.1

22. Deoxyadenylate kinase (DADK), EC 2.7.4.3
   ATP + DAMP <-> ADP + DADP  (cytosol)
   Genes: WP_004833939.1 or WP_004834677.1

23. Deoxycytidine deaminase (DCYTD), EC 3.5.4.5
   Deoxycytidine + H+ + H2O -> Deoxyuridine + Ammonium  (cytosol)
   Genes: WP_004835570.1

24. Deoxyuridine kinase (ATP:Deoxyuridine) (DURIK1), EC 2.7.1.21
   ATP + Deoxyuridine -> ADP + DUMP + H+  (cytosol)
   Genes: WP_037371482.1

25. 5'-nucleotidase (dUMP) (NTD1), EC 3.1.3.89
   DUMP + H2O -> Deoxyuridine + Phosphate  (cytosol)
   Genes: WP_004834228.1

26. Thymidylate synthase (TMDS), EC 2.1.1.45
   DUMP + 5,10-Methylenetetrahydrofolate -> 7,8-Dihydrofolate + DTMP  (cytosol)
   Genes: WP_004834427.1

27. DTMP kinase (DTMPK), EC 2.7.4.9
   ATP + DTMP <-> ADP + DTDP  (cytosol)
   Genes: WP_004835136.1

28. Nucleoside-diphosphate kinase (ATP:dTDP) (NDPK4), EC 2.7.4.6
   ATP + DTDP <-> ADP + DTTP  (cytosol)

29. 5'-nucleotidase (dTMP) (NTD5), EC 3.1.3.89
   DTMP + H2O -> Phosphate + Thymidine  (cytosol)
   Genes: WP_004834228.1

30. Thymidine kinase (ATP:thymidine) (TMDK1), EC 2.7.1.21
   ATP + Thymidine -> ADP + DTMP + H+  (cytosol)
   Genes: WP_037371482.1

31. Uridylate kinase (dUMP) (URIDK2r), EC 2.7.4.9
   ATP + DUMP <-> ADP + DUDP  (cytosol)
   Genes: WP_004835106.1 or WP_004835136.1

32. Deoxyguanylate kinase (dGMP:ATP) (DGK1), EC 2.7.4.8
   ATP + DGMP <-> ADP + DGDP  (cytosol)
   Genes: WP_004834222.1

33. Nucleoside-diphosphate kinase (ATP:dGDP) (NDPK5), EC 2.7.4.6
   ATP + DGDP <-> ADP + DGTP  (cytosol)

34. GTP amine hydrolysis (spontaneous) (GTPHs)
   GTP + H+ + H2O -> Ammonium + XTP  (cytosol)
   Genes: none (spontaneous)

35. Nucleoside triphosphate pyrophosphorylase (xtp) (NTPP11), EC 3.6.1.66
   H2O + XTP -> H+ + Diphosphate + Xanthosine 5'-phosphate  (cytosol)
   Genes: WP_004834186.1

36. Guanine phosphoribosyltransferase (GUAPRT), EC 2.4.2.8
   Guanine + 5-Phospho-alpha-D-ribose 1-diphosphate -> GMP + Diphosphate  (cytosol)
   Genes: WP_004834550.1

37. Guanylate kinase (GMP:ATP) (GK1), EC 2.7.4.8
   ATP + GMP <-> ADP + GDP  (cytosol)
   Genes: WP_004834222.1

38. Inosine hydrolase (INSH), EC 3.2.2.8
   H2O + Inosine -> Hypoxanthine + D-Ribose  (cytosol)
   Genes: WP_004834735.1

39. Hypoxanthine phosphoribosyltransferase (Hypoxanthine) (HXPRT), EC 2.4.2.8
   Hypoxanthine + 5-Phospho-alpha-D-ribose 1-diphosphate -> IMP + Diphosphate  (cytosol)
   Genes: WP_004834550.1

40. Nucleoside-diphosphate kinase (ATP:UDP) (NDPK2), EC 2.7.4.6
   ATP + UDP <-> ADP + UTP  (cytosol)

41. Ribonucleoside triphosphate reductase  UTP (RNTR4), EC 1.17.4.2
   Reduced thioredoxin + UTP -> DUTP + H2O + Oxidized thioredoxin  (cytosol)
   Genes: WP_004834495.1

42. DUTP diphosphatase (DUTPDP), EC 3.6.1.23
   DUTP + H2O -> DUMP + H+ + Diphosphate  (cytosol)
   Genes: WP_004834562.1

43. Nicotinate-nucleotide adenylyltransferase (NNATr), EC 2.7.7.18
   ATP + H+ + Nicotinate D-ribonucleotide <-> Deamino-NAD+ + Diphosphate  (cytosol)
   Genes: WP_004834273.1 or WP_004834800.1

44. Nucleoside-triphosphatase (ITP) (NTP10), EC 3.6.1.5
   H2O + ITP -> H+ + IDP + Phosphate  (cytosol)
   Genes: WP_004835150.1

45. Nucleoside-triphosphatase (GTP) (NTP3), EC 3.6.5.6
   GTP + H2O -> GDP + H+ + Phosphate  (cytosol)
   Genes: WP_004835150.1

46. Nucleoside-triphosphatase (CTP) (NTP5), EC 3.6.1.5
   CTP + H2O -> CDP + H+ + Phosphate  (cytosol)
   Genes: WP_004835150.1

47. Ribonucleoside-diphosphate reductase (CDP) (RNDR3), EC 1.17.4.1
   CDP + Reduced thioredoxin -> DCDP + H2O + Oxidized thioredoxin  (cytosol)
   Genes: WP_004834968.1 or (WP_004834955.1 and WP_004835027.1)

48. Ribonucleoside-diphosphate reductase (ADP) (RNDR1), EC 1.17.4.1
   ADP + Reduced thioredoxin -> DADP + H2O + Oxidized thioredoxin  (cytosol)
   Genes: WP_004834968.1 or (WP_004834955.1 and WP_004835027.1)

49. Ribonucleoside-diphosphate reductase (GDP) (RNDR2), EC 1.17.4.1
   GDP + Reduced thioredoxin -> DGDP + H2O + Oxidized thioredoxin  (cytosol)
   Genes: WP_004834968.1 or (WP_004834955.1 and WP_004835027.1)

50. Ribonucleoside-diphosphate reductase (UDP) (RNDR4), EC 1.17.4.1
   Reduced thioredoxin + UDP -> DUDP + H2O + Oxidized thioredoxin  (cytosol)
   Genes: WP_004834968.1 or (WP_004834955.1 and WP_004835027.1)

51. Ribonucleoside triphosphate reductase  ATP (RNTR1), EC 1.17.4.2
   ATP + Reduced thioredoxin -> DATP + H2O + Oxidized thioredoxin  (cytosol)
   Genes: WP_004834495.1

52. Ribonucleoside triphosphate reductase  GTP (RNTR2), EC 1.17.4.2
   GTP + Reduced thioredoxin -> DGTP + H2O + Oxidized thioredoxin  (cytosol)
   Genes: WP_004834495.1

53. Ribonucleoside triphosphate reductase  CTP (RNTR3), EC 1.17.4.2
   CTP + Reduced thioredoxin -> DCTP + H2O + Oxidized thioredoxin  (cytosol)
   Genes: WP_004834495.1

54. Xanthosine hydrolase (XTSNH), EC 3.2.2.1
   H2O + Xanthosine -> D-Ribose + Xanthine  (cytosol)
   Genes: WP_004834735.1

55. Xanthine phosphoribosyltransferase (XPPT), EC 2.4.2.8
   5-Phospho-alpha-D-ribose 1-diphosphate + Xanthine -> Diphosphate + Xanthosine 5'-phosphate  (cytosol)
   Genes: WP_004833945.1

Genes: WP_004834677.1, WP_004834222.1, WP_004834531.1, WP_004834536.1, WP_037371559.1, WP_004835570.1, WP_004834847.1, WP_004833939.1, WP_004835136.1, WP_037371482.1, WP_004834290.1, WP_004835045.1, WP_004834562.1, WP_004834550.1, WP_004834735.1, WP_004834273.1, WP_004834800.1, WP_004834228.1, WP_004835150.1, WP_004834186.1, WP_004834968.1, WP_004834955.1, WP_004835027.1, WP_004834495.1, WP_004834427.1, WP_004835106.1, WP_004834404.1, WP_004833945.1